AGORA2 Enterococcus faecalis T11: Biotin metabolism
Organism: Enterococcus faecalis T11
3 reactions and 7 genes.

1. Biotin-amide amidohydrolase (BAAH)
   Biotin amide + H2O <-> Biotin + Ammonium  (cytosol)
   Genes: EFMG_RS04900 or EFMG_RS15085

2. biotin-carboxyl-carrier-protein:carbon-dioxide ligase (ADP-forming) (BTNCLi)
   Holocarboxylase (biotin covalent bound to Lys residue of apoC) + ATP + Bicarbonate -> ADP + Carboxybiotin-carboxyl-carrier protein + H+ + phosphate  (cytosol)
   Genes: (EFMG_RS16215 and unknown gene and EFMG_RS05130 and EFMG_RS16205) or (WP_002379523.1 or WP_002382795.1)

3. Biotinidase (Biotin) (BTND1), EC 3.5.1.12
   Biocytin + H2O -> Biotin + L-lysine  (cytosol)
   Genes: EFMG_RS15085 or EFMG_RS04900